Pantoea.dispersa_28_model (LanCong07/maize): genome-scale metabolic model of Pantoea dispersa
File Pantoea.dispersa_28_model.json in the GitHub repository LanCong07/maize.

The model has 460 reactions, 434 metabolites and 30 genes. Metabolites by compartment: cytosol 276, extracellular space 86, periplasm 72.
The model file names no subsystems; reactions are grouped by the subsystem or pathway that their identifiers have in BiGG, VMH, KEGG or MetaCyc, so a group may be only a fragment of its pathway.

Subsystems (reactions, genes):
- Reactions with no subsystem: 83, 0
- Transport, Inner Membrane: 34, 4
- Cell Envelope Biosynthesis: 31, 2
- Transport: 31, 1
- Cofactor and Prosthetic Group Biosynthesis: 23, 3
- Transport, Outer Membrane Porin: 22, 0
- Glycerophospholipid metabolism: 20, 1
- Murein Recycling: 13, 0
- Alternate Carbon Metabolism: 13, 4
- Transport, extracellular: 13, 0
- Membrane Lipid Metabolism: 12, 0
- Arginine and proline metabolism: 10, 5
- Nucleotide Salvage Pathway: 10, 1
- Oxidative Phosphorylation: 9, 4
- Exchange and demand reactions: 8, 0
- Citric Acid Cycle: 8, 3
- Transport, Outer Membrane: 8, 1
- Murein Biosynthesis: 8, 1
- Pentose phosphate pathway: 7, 1
- Aromatic Compounds Degradation, Nicotinic acid pathway: 6, 1
- Pyruvate metabolism: 5, 3
- Glycolysis / Gluconeogenesis: 5, 1
- Amino Acid Metabolism: 5, 0
- Purine and Pyrimidine Biosynthesis: 5, 1
- Transport of unknown mechanism: 4, 0
- PHAs Metabolism: 4, 0
- Nucleotide Metabolism: 3, 0
- Iron uptake and metabolism: 3, 0
- Cofactor and Prosthetic Group Metabolism: 3, 0
- Sterol Biosynthesis: 3, 0
- Fatty Acid Metabolism: 3, 0
- Inorganic Ion Transport and Metabolism: 3, 2
- Methionine Metabolism: 3, 1
- Alanine and Aspartate Metabolism: 2, 0
- Aromatic Compound degradation: 2, 0
- Butanoate metabolism: 2, 0
- Starch and sucrose metabolism: 2, 0
- Fructose and mannose metabolism: 1, 0
- Glycine, serine and threonine metabolism: 1, 0
- Glycerolipid metabolism: 1, 0
- Cysteine Metabolism: 1, 1
- Alternate Carbon and Nitrogen source, Amines and Polyamines Metabolism: 1, 0
- Nitrogen metabolism: 1, 0
- Other Amino Acid Metabolism: 1, 1
- Methane metabolism: 1, 1
- Folate Metabolism: 1, 1
- Cholesterol metabolism: 1, 0
- Citrate cycle (TCA cycle): 1, 0
- Valine, leucine, and isoleucine metabolism: 1, 1
- Threonine and Lysine Metabolism: 1, 1
- Membrane Metabolism: 1, 0
- Anaplerotic Reactions: 1, 0
- Vitamins and Cofactor Biosynthesis: 1, 0
- Oxidoreduction of electron transfer metabolites: 1, 0
- Nucleotides and nucleic acids: 1, 0
- Glyoxylate Metabolism: 1, 0
- Glycolysis: 1, 0
- CoA Biosynthesis: 1, 0
- Purine metabolism (De novo): 1, 0
- Histidine metabolism: 1, 0
- Pyrimidine metabolism: 1, 0
- ATP-driven transport: 1, 0
- MAL transport: 1, 0
- Folate biosynthesis: 1, 0
- Thiamine metabolism: 1, 0
- Tyrosine, Tryptophan, and Phenylalanine Metabolism: 1, 0
- PEP-dependent transporter: 1, 0
- Aminosugar metabolism: 1, 0
- Amino sugar and nucleotide sugar metabolism: 1, 0
- Channel-type facilitator: 1, 0
- Biomass and maintenance functions: 1, 0

Biomass reaction Biomass reaction: 0.000223 10-Formyltetrahydrofolate + 0.513689 L-Alanine + 0.000223 S-Adenosyl-L-methionine + 0.295792 L-Arginine + 0.241055 L-Asparagine + 0.241055 L-Aspartate + 54.1248 ATP + 0.005205 Calcium + 0.005205 Chloride + 0.000576 Coenzyme A + 0.0001 Co2+ + 0.133508 CTP + 0.000709 Copper + 0.09158 L-Cysteine + 0.026166 DATP + 0.027017 DCTP + 0.027017 DGTP + 0.026166 DTTP + 0.000223 Flavin adenine dinucleotide oxidized + 0.006715 Fe2+ + 0.007808 Iron (Fe3+) + 0.26316 L-Glutamine + 0.26316 L-Glutamate + 0.612638 Glycine + 0.215096 GTP + 48.6015 H2O + 0.094738 L-Histidine + 0.290529 L-Isoleucine + 0.195193 Potassium + 0.450531 L-Leucine + 0.343161 L-Lysine + 0.153686 L-Methionine + 0.008675 Magnesium + 0.000223 5,10-Methylenetetrahydrofolate + 0.000691 Manganese + 0.0001 Menaquinol 8 + 0.001831 Nicotinamide adenine dinucleotide + 0.000447 Nicotinamide adenine dinucleotide phosphate + 0.185265 L-Phenylalanine + 0.221055 L-Proline + 0.000223 Pyridoxal 5'-phosphate + 0.000223 Riboflavin C17H20N4O6 + 0.215792 L-Serine + 0.004338 Sulfate + 0.000223 5,6,7,8-Tetrahydrofolate + 0.000223 Thiamine diphosphate + 0.253687 L-Threonine + 0.056843 L-Tryptophan + 0.137896 L-Tyrosine + 0.1 Undecaprenyl-diphospho-N-acetylmuramoyl-(N-acetylglucosamine)-L-ala-D-glu-meso-2,6-diaminopimeloyl-D-ala-D-ala + 0.144104 UTP + 0.423162 L-Valine + 0.000341 Zinc => 53.95 ADP + 53.95 H+ + 53.9457 Phosphate + 0.773903 Diphosphate